Reactions with no subsystem in an organism or community that the file does not name
Subsystem of SRR9275234.asm1 (Gibbons-Lab/2021_microbiome_course_data), a genome-scale metabolic model of an organism or community that the file does not name. It holds 43 reactions and 33 genes.

1. Aryl alcohol dehydrogenase
   Nicotinamide adenine dinucleotide - reduced + Phenylacetaldehyde <-> Nicotinamide adenine dinucleotide + Phenylethyl alcohol  (cytosol)
   Genes: k141_734_1

2. Phosphoadenylyl selenate reductase  thioredoxin
   3'-Phosphoadenylylselenate + Reduced thioredoxin -> 2 H+ + Adenosine 3',5'-bisphosphate + Selenite + Oxidized thioredoxin  (cytosol)
   Genes: k141_287_17 or k141_463_31

3. Phosphomethylpyrimidine synthase
   5-amino-1-(5-phospho-D-ribosyl)imidazole + S-Adenosyl-L-methionine -> 4-Amino-2-methyl-5-phosphomethylpyrimidine + Carbon monoxide + 5'-Deoxyadenosine + Formate + H+ + L-Methionine  (cytosol)
   Genes: k141_107_7

4. 4-amino-5-hydroxymethyl-2-methylpyrimidine 5-phosphotransferase (ATP)
   4-Amino-2-methyl-5-phosphomethylpyrimidine + ATP -> 2-Methyl-4-amino-5-hydroxymethylpyrimidine diphosphate + ADP + H+  (cytosol)

5. Biomass reaction
   0.000223 10-Formyltetrahydrofolate + 0.513689 L-Alanine + 0.000223 S-Adenosyl-L-methionine + 0.295792 L-Arginine + 0.241055 L-Asparagine + 0.241055 L-Aspartate + 54.1248 ATP + 0.005205 Calcium + 0.005205 Chloride + 0.000576 Coenzyme A + 0.0001 Co2+ + 0.133508 CTP + 0.000709 Copper + 0.09158 L-Cysteine + 0.026166 DATP + 0.027017 DCTP + 0.027017 DGTP + 0.026166 DTTP + 0.000223 Flavin adenine dinucleotide oxidized + 0.006715 Fe2+ + 0.007808 Iron (Fe3+) + 0.26316 L-Glutamine + 0.26316 L-Glutamate + 0.612638 Glycine + 0.215096 GTP + 48.6015 H2O + 0.094738 L-Histidine + 0.290529 L-Isoleucine + 0.195193 Potassium + 0.450531 L-Leucine + 0.343161 L-Lysine + 0.153686 L-Methionine + 0.008675 Magnesium + 0.000223 5,10-Methylenetetrahydrofolate + 0.000691 Manganese + 0.0001 Menaquinol 8 + 0.001831 Nicotinamide adenine dinucleotide + 0.000447 Nicotinamide adenine dinucleotide phosphate + 0.185265 L-Phenylalanine + 0.221055 L-Proline + 0.000223 Pyridoxal 5'-phosphate + 0.000223 Riboflavin C17H20N4O6 + 0.215792 L-Serine + 0.004338 Sulfate + 0.000223 5,6,7,8-Tetrahydrofolate + 0.000223 Thiamine diphosphate + 0.253687 L-Threonine + 0.056843 L-Tryptophan + 0.137896 L-Tyrosine + 0.1 Undecaprenyl-diphospho-N-acetylmuramoyl-(N-acetylglucosamine)-L-ala-D-glu-meso-2,6-diaminopimeloyl-D-ala-D-ala + 0.144104 UTP + 0.423162 L-Valine + 0.000341 Zinc -> 53.95 ADP + 53.95 H+ + 53.9457 Phosphate + 0.773903 Diphosphate  (cytosol)

6. Anthranilate synthase (NH3)
   Chorismate + Ammonia -> Anthranilate + H2O + Pyruvate  (cytosol)
   Genes: k141_151_5 and k141_151_6

7. Pyruvate acetaldehydetransferase (decarboxylating)
   2 H+ + Pyruvate + Thiamine diphosphate -> 2-(alpha-Hydroxyethyl)thiamine diphosphate + CO2  (cytosol)
   Genes: k141_152_19 and k141_632_13

8. 2-aceto-2-hydroxybutanoate synthase
   2-(alpha-Hydroxyethyl)thiamine diphosphate + 2-Oxobutanoate -> (S)-2-Aceto-2-hydroxybutanoate + H+ + Thiamine diphosphate  (cytosol)
   Genes: k141_152_19 and k141_632_13

9. PDC
   2-(alpha-Hydroxyethyl)thiamine diphosphate <-> Acetaldehyde + Thiamine diphosphate  (cytosol)

10. Acetolactate synthase
   2-(alpha-Hydroxyethyl)thiamine diphosphate + Pyruvate -> (S)-2-Acetolactate + H+ + Thiamine diphosphate  (cytosol)
   Genes: k141_152_19 and k141_632_13

11. L-alanine dehydrogenase
   2 H+ + Nicotinamide adenine dinucleotide - reduced + Ammonia + Pyruvate -> L-Alanine + H2O + Nicotinamide adenine dinucleotide  (cytosol)
   Genes: k141_112_19

12. L-aspartate oxidase (deaminating; oxaloacetate)
   L-Aspartate + H2O + O2 -> Hydrogen peroxide + H+ + Ammonia + Oxaloacetate  (cytosol)
   Genes: k141_81_20

13. CTP synthase (NH3)
   ATP + Ammonia + UTP -> ADP + CTP + H+ + Phosphate  (cytosol)
   Genes: k141_649_3

14. FGFT
   N2-Formyl-N1-(5-phospho-D-ribosyl)glycinamide + 2 H+ + 5,6,7,8-Tetrahydrofolate -> N1-(5-Phospho-D-ribosyl)glycinamide + H2O + 5,10-Methenyltetrahydrofolate  (cytosol)
   Genes: k141_100_15 or k141_232_4

15. Flavodoxin reductase (NADPH), EC 1.19.1.1
   Flavodoxin (oxidized) - obsolete + H+ + Nicotinamide adenine dinucleotide phosphate - reduced -> Flavodoxin (reduced) - obsolete + Nicotinamide adenine dinucleotide phosphate  (cytosol)
   Genes: k141_420_1 or k141_932_10

16. Aldose 1 epimerase
   D-Galactose <-> Alpha D galactose  (cytosol)
   Genes: k141_391_3

17. Galactokinase
   Alpha D galactose + ATP -> ADP + Alpha-D-Galactose 1-phosphate + H+  (cytosol)
   Genes: k141_391_5

18. Glutamine synthetase
   ATP + L-Glutamate + Ammonia -> ADP + L-Glutamine + Phosphate  (cytosol)
   Genes: k141_588_2 or k141_70_2

19. Glutamyl tRNA synthetase
   ATP + L-Glutamate + TRNA (Glu) -> AMP + L-Glutamyl-tRNA(Glu) + Diphosphate  (cytosol)
   Genes: k141_750_16

20. Histidinol dehydrogenase
   L-Histidinol + Nicotinamide adenine dinucleotide -> 2 H+ + L-Histidinal + Nicotinamide adenine dinucleotide - reduced  (cytosol)
   Genes: k141_198_4

21. Histidinal dehydrogenase
   H2O + L-Histidinal + Nicotinamide adenine dinucleotide -> H+ + L-Histidine + Nicotinamide adenine dinucleotide - reduced  (cytosol)
   Genes: k141_198_4

22. 2C-methyl-D-erythritol 2,4 cyclodiphosphate dehydratase (FRDX)
   2-C-methyl-D-erythritol 2,4-cyclodiphosphate + 2 Reduced ferredoxin + H+ -> 2 Oxidized ferredoxin + 1-hydroxy-2-methyl-2-(E)-butenyl 4-diphosphate + H2O  (cytosol)
   Genes: k141_875_19

23. NADH peroxidase, EC 1.11.1.1
   Hydrogen peroxide + H+ + Nicotinamide adenine dinucleotide - reduced -> 2 H2O + Nicotinamide adenine dinucleotide  (cytosol)
   Genes: k141_135_16 or (k141_648_3 and k141_648_4)

24. NADH oxidase, EC 1.6.3.1, 1.6.3.3
   H+ + Nicotinamide adenine dinucleotide - reduced + O2 -> Hydrogen peroxide + Nicotinamide adenine dinucleotide  (cytosol)
   Genes: k141_135_16

25. Naphthoate synthase a
   H+ + O-Succinylbenzoyl-CoA -> 1,4-Dihydroxy-2-naphthoyl-CoA + H2O  (cytosol)
   Genes: k141_583_16

26. Naphthoate synthase b
   1,4-Dihydroxy-2-naphthoyl-CoA + H2O -> Coenzyme A + 1,4-Dihydroxy-2-naphthoate + H+  (cytosol)

27. Pyrodoxine-5-phosphate synthase a
   Nicotinamide adenine dinucleotide + O-Phospho-4-hydroxy-L-threonine -> 2-Amino-3-oxo-4-phosphonooxybutyrate + H+ + Nicotinamide adenine dinucleotide - reduced  (cytosol)
   Genes: k141_650_27

28. Pyrodoxine-5-phosphate synthase b
   2-Amino-3-oxo-4-phosphonooxybutyrate + H+ -> 3-Amino-2-oxopropyl phosphate + CO2  (cytosol)

29. Pyrodoxine-5-phosphate synthase c
   3-Amino-2-oxopropyl phosphate + 1-deoxy-D-xylulose 5-phosphate <-> 2 H2O + H+ + Pyridoxine 5'-phosphate + Phosphate  (cytosol)
   Genes: k141_370_13

30. Prenyl transferase
   Farnesyl diphosphate + 4 Isopentenyl diphosphate -> All-trans-Heptaprenyl diphosphate + 4 Diphosphate  (cytosol)
   Genes: k141_536_2

31. Tryptophan synthase
   C'-(3-Indolyl)-glycerol 3-phosphate -> Glyceraldehyde 3-phosphate + Indole  (cytosol)
   Genes: k141_151_1 and k141_151_7

32. Tryptophan synthase
   Indole + L-Serine <-> H2O + L-Tryptophan  (cytosol)
   Genes: k141_151_1 and k141_151_7

33. Aromatic amino acid aminotransferase phenylalanine
   Indolepyruvate + L-Phenylalanine <-> Phenylpyruvate + L-Tryptophan  (cytosol)
   Genes: k141_429_15

34. Aromatic amino acid aminotransferase phenylalanine
   4-Methyl-2-oxopentanoate + L-Phenylalanine <-> L-Leucine + Phenylpyruvate  (cytosol)
   Genes: k141_429_15

35. Aromatic amino acid aminotransferase tryptophan
   4-Methyl-2-oxopentanoate + L-Tryptophan <-> Indolepyruvate + L-Leucine  (cytosol)
   Genes: k141_429_15

36. Aromatic amino acid aminotransferase tryptophan
   (S)-3-Methyl-2-oxopentanoate + L-Tryptophan <-> L-Isoleucine + Indolepyruvate  (cytosol)
   Genes: k141_429_15

37. Aromatic amino acid aminotransferase phenylalanine
   (S)-3-Methyl-2-oxopentanoate + L-Phenylalanine <-> L-Isoleucine + Phenylpyruvate  (cytosol)
   Genes: k141_429_15

38. Aromatic amino acid aminotransferase tyrosine
   (S)-3-Methyl-2-oxopentanoate + L-Tyrosine <-> 3-(4-Hydroxyphenyl)pyruvate + L-Isoleucine  (cytosol)
   Genes: k141_429_15

39. Aromatic amino acid aminotransferase tyrosine
   4-Methyl-2-oxopentanoate + L-Tyrosine <-> 3-(4-Hydroxyphenyl)pyruvate + L-Leucine  (cytosol)
   Genes: k141_429_15

40. Aromatic amino acid aminotransferase tyrosine
   Phenylpyruvate + L-Tyrosine <-> 3-(4-Hydroxyphenyl)pyruvate + L-Phenylalanine  (cytosol)
   Genes: k141_429_15

41. Aromatic amino acid aminotransferase tyrosine
   Indolepyruvate + L-Tyrosine <-> 3-(4-Hydroxyphenyl)pyruvate + L-Tryptophan  (cytosol)
   Genes: k141_429_15

42. Glycine oxidoreductase (NADH)
   Glyoxylate + 2 H+ + Nicotinamide adenine dinucleotide - reduced + Ammonia -> Glycine + H2O + Nicotinamide adenine dinucleotide  (cytosol)
   Genes: k141_112_19

43. Glycine oxidase
   Glycine + H2O + O2 -> Glyoxylate + Hydrogen peroxide + H+ + Ammonia  (cytosol)
   Genes: k141_107_6